One subsystem of blankName (saracardoso/Metabolic_Models), a genome-scale metabolic model of Homo sapiens: 11 reactions and 8 genes.

- H2O + pyridoxal-phosphate => Pi + pyridoxal in the cytosol. MAR04064 (EC 3.1.3.74), encoded by SH3BP1 or ENSG00000100101 or PHOSPHO2 or KLHL23 or PDXP. PMID 1322411, 14522954. Closed in the default model.
- ATP + pyridoxal => ADP + H+ + pyridoxal-phosphate in the cytosol. MAR04065 (EC 2.7.1.35), encoded by PDXK. PMID 6088736.
- H2O2 + pyridoxal => O2 + pyridoxine in the cytosol. MAR04071 (EC 1.1.3.12, 1.4.3.5), encoded by PNPO. PMID 6088736, 9601034. Closed in the default model.
- ATP + pyridoxine => ADP + H+ + pyridoxine-phosphate in the cytosol. MAR04066 (EC 2.7.1.35), encoded by PDXK. PMID 6088736.
- O2 + pyridoxine-phosphate => H2O2 + pyridoxal-phosphate in the cytosol. MAR04067 (EC 1.4.3.5), encoded by PNPO. PMID 6088736, 9601034.
- H2O + pyridoxine-phosphate => Pi + pyridoxine in the cytosol. MAR08725 (EC 3.1.3.74), encoded by PHOSPHO2 or PDXP. Closed in the default model.
- H2O + O2 + pyridoxal => 4-pyridoxate + H2O2 in the cytosol. MAR08102 (EC 1.2.3.1), encoded by AOX1.
- ATP + pyridoxamine => ADP + H+ + pyridoxamine-phosphate in the cytosol. MAR04068 (EC 2.7.1.35), encoded by PDXK. PMID 6088736.
- H2O + O2 + pyridoxamine-phosphate => H+ + H2O2 + NH3 + pyridoxal-phosphate in the cytosol. MAR04069 (EC 1.4.3.5), encoded by PNPO. PMID 6088736, 9601034. Closed in the default model.
- H2O + pyridoxamine-phosphate => Pi + pyridoxamine in the cytosol. MAR08724 (EC 3.1.3.74), encoded by PHOSPHO2 or PDXP.
- H2O + O2 + pyridoxamine => H+ + H2O2 + NH3 + pyridoxal in the cytosol. MAR04070 (EC 1.4.3.5), encoded by PNPO. PMID 6088736, 9601034.

Subsystem: Vitamin B6 metabolism